One subsystem of metaCycRxns (SysBioChalmers/RAVEN), a genome-scale metabolic model of an organism or community that the file does not name: 3 reactions.

reaction | equation | compartment | EC | gene rule | PMID
D-Glucarate hydro-lyase | Glucarate → 5-Dehydro-4-deoxy-D-glucarate + H2O | several | 4.2.1.40 | - | -
5-Dehydro-4-deoxy-D-glucarate hydro-lyase (decarboxylating) | 5-Dehydro-4-deoxy-D-glucarate + H+ → CO2 + 2,5-Dioxopentanoate + H2O | several | 4.2.1.41 | - | -
2,5-dioxopentanoate:NADP+ 5-oxidoreductase | 2,5-Dioxopentanoate + NADP + H2O → 2-Oxoglutarate + NADPH + 2 H+ | several | 1.2.1.26 | - | -

Subsystem: D-glucarate degradation II